Geobacillus thermoglucosidasius genome-scale model (biosustain/p-thermo): Nicotinate and nicotinamide metabolism
Organism: an organism or community that the file does not name
16 reactions and 14 genes.

1. R00103 (19), EC 3.6.1.9, 3.6.1.22
   H2O + Nadide <-> Nicotinamide D-ribonucleotide + Adenosine 5’-monophosphate  (cytosol)
   Genes: Gthg02928

2. R00189 (42), EC 6.3.1.5, 6.3.5.1
   tRNA(Glu) + Deamido-NAD + Ammonia <-> Diphosphoric acid + Nadide + Adenosine 5’-monophosphate  (cytosol)
   Genes: Gthg02830

3. R00137 (28), EC 2.7.7.1, 2.7.7.18
   tRNA(Glu) + Nicotinamide D-ribonucleotide <-> Diphosphoric acid + Nadide  (cytosol)
   Genes: Gthg02754

4. R00257 (65), EC 6.3.5.1
   tRNA(Glu) + L-Glutamine + Deamido-NAD + H2O <-> Diphosphoric acid + Nadide + Glutamate + Adenosine 5’-monophosphate  (cytosol)
   Genes: Gthg02830

5. R01724 (484), EC 6.3.4.21
   Orthophosphoric acid + ADP + Diphosphoric acid + Nicotinic acid ribonucleotide <-> 5-Phosphoribosyl 1-pyrophosphate + Niacin + tRNA(Glu) + H2O + H+  (cytosol)
   Genes: Gthg01431

6. R03348 (806), EC 2.4.2.19
   Nicotinic acid ribonucleotide + Diphosphoric acid + CO2 <-> 5-Phosphoribosyl 1-pyrophosphate + Pyridine-2,3-dicarboxylate  (cytosol)
   Genes: Gthg02834

7. R04292 (951), EC 2.5.1.72
   Orthophosphoric acid + Pyridine-2,3-dicarboxylate + 2 H2O <-> 3-Hydroxy-2-oxopropyl phosphate + Iminoaspartate  (cytosol)
   Genes: Gthg02833

8. R00481 (150), EC 1.4.3.16
   Iminoaspartate + Oxydol <-> 2-Aminosuccinic acid + Oxygen  (cytosol)
   Genes: Gthg02835

9. R01268 (396), EC 3.5.1.19
   Niacinamide + H2O <-> Niacin + Ammonia  (cytosol)
   Genes: Gthg01430

10. R02295 (604), EC 2.4.2.1
   Orthophosphoric acid + Nicotinate D-ribonucleoside <-> Niacin + Ribose 1-phosphate + H+  (cytosol)
   Genes: Gthg01992 or Gthg02524

11. R02294 (603), EC 2.4.2.1
   Orthophosphoric acid + N-Ribosylnicotinamide <-> Niacinamide + Ribose 1-phosphate  (cytosol)
   Genes: Gthg01992 or Gthg02524

12. R00104 (20), EC 2.7.1.23
   Nadide + tRNA(Glu) <-> NADP+ + ADP  (cytosol)
   Genes: Gthg03033 or Gthg00351

13. R03005 (736), EC 2.7.7.1, 2.7.7.18
   tRNA(Glu) + Nicotinic acid ribonucleotide <-> Deamido-NAD + Diphosphoric acid  (cytosol)
   Genes: Gthg02754

14. R03004 (735), EC 3.6.1.9, 3.6.1.22
   Deamido-NAD + H2O <-> Nicotinic acid ribonucleotide + Adenosine 5’-monophosphate  (cytosol)
   Genes: Gthg02928

15. R03346 (804), EC 3.1.3.5, 3.1.3.-
   Nicotinic acid ribonucleotide + H2O <-> Nicotinate D-ribonucleoside + Orthophosphoric acid  (cytosol)
   Genes: Gthg01523 or Gthg03294

16. R02323 (614), EC 3.1.3.5, 3.1.3.-
   H2O + Nicotinamide D-ribonucleotide <-> N-Ribosylnicotinamide + Orthophosphoric acid  (cytosol)
   Genes: Gthg03294 or Gthg01523